pyruvate fermentation to hexanol (engineered) in an organism or community that the file does not name
Subsystem of SRR22360817_bin.7 (ParkinsonLab/Chicken_microbiome), a genome-scale metabolic model of an organism or community that the file does not name. It holds 14 reactions and 3 genes.

reaction | equation | compartment | EC | gene rule | PMID
(S)-3-Hydroxybutanoyl-CoA hydro-lyase | (S)-3-Hydroxybutyryl-CoA ⇌ H2O + Crotonyl-CoA | cytosol | 4.2.1.150 | k141_31995_2186_1416 | -
(3R)-3-Hydroxybutanoyl-CoA hydro-lyase | (R)-3-Hydroxybutanoyl-CoA ⇌ H2O + Crotonyl-CoA | cytosol | 4.2.1.150 | k141_31995_2186_1416 | -
rxn03874 | H2O + H+ + Crotonyl-CoA ⇌ 3-Hydroxybutanoyl-CoA | cytosol | 4.2.1.150 | k141_31995_2186_1416 | -
(S)-3-Hydroxydodecanoyl-CoA hydro-lyase | (S)-3-Hydroxydodecanoyl-CoA ⇌ H2O + (2E)-Dodecenoyl-CoA | cytosol | 4.2.1.74 | k141_31995_2180_1416 | -
(S)-3-Hydroxyhexadecanoyl-CoA hydro-lyase | (S)-3-Hydroxyhexadecanoyl-CoA ⇌ H2O + (2E)-Hexadecenoyl-CoA | cytosol | 4.2.1.74 | k141_31995_2180_1416 | -
(S)-3-Hydroxytetradecanoyl-CoA hydro-lyase | (S)-3-Hydroxytetradecanoyl-CoA ⇌ H2O + (2E)-Tetradecenoyl-CoA | cytosol | 4.2.1.74 | k141_31995_2180_1416 | -
(S)-Hydroxydecanoyl-CoA hydro-lyase | (S)-Hydroxydecanoyl-CoA ⇌ H2O + (2E)-Decenoyl-CoA | cytosol | 4.2.1.74 | k141_31995_2180_1416 | -
(S)-Hydroxyoctanoyl-CoA hydro-lyase | (S)-Hydroxyoctanoyl-CoA ⇌ H2O + (2E)-Octenoyl-CoA | cytosol | 4.2.1.74 | k141_31995_2180_1416 | -
(S)-Hydroxyhexanoyl-CoA hydro-lyase | (S)-Hydroxyhexanoyl-CoA ⇌ H2O + (2E)-Hexenoyl-CoA | cytosol | 4.2.1.74 | k141_31995_2180_1416 | -
(S)-3-hydroxyacyl-CoA:NAD+ oxidoreductase | H+ + NADH + 3-Oxoadipyl-CoA → NAD + (3S)-3-Hydroxyadipyl-CoA | cytosol | 1.1.1.157 | k141_31995_1298_537 | -
(3S)-3-Hydroxyacyl-CoA hydro-lyase | (S)-3-Hydroxyacyl-CoA ⇌ H2O + trans-2-Enoyl-CoA | cytosol | 4.2.1.74 | k141_31995_2180_1416 | -
rxn07679 | 3-Hydroxy-OPC8-CoA ⇌ H2O + trans-2-Enoyl-OPC8-CoA | cytosol | 4.2.1.74 | k141_31995_2180_1416 | -
rxn07683 | 3-Hydroxy-OPC6-CoA ⇌ H2O + trans-2-Enoyl-OPC6-CoA | cytosol | 4.2.1.74 | k141_31995_2180_1416 | -
rxn07687 | 3-Hydroxy-OPC4-CoA ⇌ H2O + trans-2-Enoyl-OPC4-CoA | cytosol | 4.2.1.74 | k141_31995_2180_1416 | -